Aminosugar metabolism in Streptococcus pneumoniae GA07914
Subsystem of AGORA2 Streptococcus pneumoniae GA07914, a genome-scale metabolic model of Streptococcus pneumoniae GA07914, version 2.01. It holds 13 reactions and 19 genes.

1. N-Acetylneuraminate lyase, EC 4.1.3.3
   N-acetylneuraminate → N-acetyl-D-mannosamine + Pyruvate  (cytosol)
   Genes: CN50_RS08925 or CN50_RS10425

2. N-Acetyl-D-Mannosamine Kinase, EC 2.7.1.60
   N-acetyl-D-mannosamine + ATP → N-acetyl-D-mannosamine 6-phosphate(2-) + ADP + H+  (cytosol)
   Genes: CN50_RS12945 or CN50_RS10420 or CN50_RS08900

3. N-acetylmannosamine 6-phosphate epimerase, EC 5.1.3.9
   N-acetyl-D-mannosamine 6-phosphate(2-) ⇌ N-acetyl-D-glucosamine 6-phosphate(2-)  (cytosol)
   Genes: CN50_RS10460 or CN50_RS08930

4. N-Acetylglucosamine-6-Phosphate Deacetylase, EC 3.5.1.25
   N-acetyl-D-glucosamine 6-phosphate(2-) + H2O → Acetate + D-Glucosamine 6-phosphate  (cytosol)
   Genes: CN50_RS12415

5. Glucosamine-6-Phosphate Deaminase, EC 3.5.99.6
   D-Glucosamine 6-phosphate + H2O → D-Fructose 6-phosphate + Ammonium  (cytosol)
   Genes: CN50_RS09250

6. Glutamine-Fructose-6-Phosphate Transaminase, EC 2.6.1.16
   D-Fructose 6-phosphate + L-glutamine → D-Glucosamine 6-phosphate + L-glutamate  (cytosol)
   Genes: 760756.3.243.peg

7. Hexosaminidase, EC 3.2.1.52
   N,N-diacetylchitobiose + H2O ⇌ 2 N-acetyl-D-glucosamine  (cytosol)
   Genes: CN50_RS03255

8. CMP Sialic Acid Synthase, EC 2.7.7.43
   N-acetylneuraminate + CTP → CMP-N-acetyl-beta-neuraminate(2-) + Diphosphate  (cytosol)
   Genes: CN50_RS09410

9. UDP-N-Acetylglucosamine Diphosphorylase, EC 2.7.7.23
   N-Acetyl-D-glucosamine 1-phosphate + H+ + UTP → Diphosphate + UDP-N-acetyl-alpha-D-glucosamine(2-)  (cytosol)
   Genes: 760756.3.889_5_4.peg

10. UDP-N-acetylglucosamine 2-epimerase, EC 5.1.3.14
   UDP-N-acetyl-alpha-D-glucosamine(2-) ⇌ UDP-N-acetyl-D-mannosamine  (cytosol)

11. beta-1,4-N-acetylmannosaminyltransferase, EC 2.4.1.187
   UDP-N-acetyl-D-mannosamine + Undecaprenyl diphospho N-acetyl-glucosamine ⇌ N-Acetyl-beta-D-mannosaminyl-1,4-N-acetyl-D- glucosaminyldiphosphoundecaprenol + H+ + UDP  (cytosol)

12. UDP-N-Acetylglucosamine 4-Epimerase, EC 5.1.3.7
   UDP-N-acetyl-alpha-D-glucosamine(2-) ⇌ UDP-N-acetyl-D-galactosamine(2-)  (cytosol)
   Genes: CN50_RS10130 or CN50_RS11325 or CN50_RS11140 or CN50_RS07740

13. UDP-N-acetylglucosamine 1-carboxyvinyltransferase (EC 2.5.1.7)
   Phosphoenolpyruvate + UDP-N-acetyl-alpha-D-glucosamine(2-) ⇌ phosphate + UDP-N-acetyl-3-O-(1-carboxyvinyl)-D-glucosamine  (cytosol)
   Genes: CN50_RS11895 or CN50_RS07840

Genes: CN50_RS08925, CN50_RS10425, CN50_RS12415, CN50_RS03255, CN50_RS10460, CN50_RS08930, CN50_RS12945, CN50_RS10420, CN50_RS08900, CN50_RS09410, CN50_RS09250, 760756.3.243.peg, CN50_RS10130, CN50_RS11325, CN50_RS11140, CN50_RS07740, CN50_RS11895, CN50_RS07840, 760756.3.889_5_4.peg